378_genome (pavan-kumar-s/community_modelling): L-histidine degradation I
Organism: an organism or community that the file does not name
3 reactions and 3 genes.

reaction | equation | compartment | EC | gene rule | PMID
rxn00867_c0: L-histidine ammonia-lyase (urocanate-forming) | L-Histidine -> NH3 + Urocanate | cytosol | 4.3.1.3 | NODE_3_398606_397170 | -
rxn02085_c0: 4,5-Dihydro-4-oxo-5-imidazolepropanoate hydro-lyase | H2O + Urocanate -> H+ + 4-Imidazolone-5-propanoate | cytosol | 4.2.1.49 | NODE_3_403149_401584 | -
rxn01642_c0: 4-imidazolone-5-propanoate amidohydrolase | H+ + H2O + 4-Imidazolone-5-propanoate -> N-Formimino-L-glutamate | cytosol | 3.5.2.7 | NODE_3_400534_399287 | -

Genes: NODE_3_398606_397170, NODE_3_400534_399287, NODE_3_403149_401584